Pentose and glucuronate interconversions in an organism or community that the file does not name
Subsystem of 1496.2021.PATRIC.KEGGprot.bhi (csbl/cdifficile_diet_interactions), a genome-scale metabolic model of an organism or community that the file does not name. It holds 8 reactions and 16 genes.
The model file names no subsystems; reactions are grouped by the subsystem or pathway that their identifiers have in BiGG, VMH, KEGG or MetaCyc, so a group may be only a fragment of its pathway.
The model names genes by KEGG entries, such as cdf:CD630_22780. These are probably homologs, not this organism's own genes.

1. L-ribulose-5-phosphate 4-epimerase, EC 5.1.3.4
   L-ribulose-5-phosphate ⇌ D-Xylulose5-phosphate  (cytosol)
   Genes: cdf:CD630_22780

2. Xylulokinase, EC 2.7.1.17
   ATP + D-Lyxulose ⇌ ADP + H+ + D-Xylulose5-phosphate  (cytosol)
   Genes: cdf:CD630_30650

3. 2,3-cis-polyol(DPN) dehydrogenase (C3-5), EC 1.1.1.9
   Xylitol + NAD ⇌ D-Lyxulose + NADH + H+  (cytosol)
   Genes: cdf:CD630_23240 or cdf:CD630_04900 or cdf:CD630_22790 or cdf:CD630_23230

4. D-xylose aldose-ketose-isomerase, EC 5.3.1.5
   alpha-D-Xylose ⇌ D-Lyxulose  (cytosol)
   Genes: cdf:CD630_30640

5. D-Altronate Hydro-Lyase (2-Dehydro-3-Deoxy-D-Gluconate-Forming), EC 4.2.1.7
   D-Altronate → 2-keto-3-deoxygluconate + H2O  (cytosol)
   Genes: cdf:CD630_28720 or cdf:CD630_30030 or cdf:CD630_28710 or cdf:CD630_30020

6. 2-Dehydro-3-Deoxy-D-Pentonate Glycolaldehyde-Lyase (Pyruvate-Forming), EC 4.1.2.28
   2-Dehydro-3-deoxy-D-xylonate ⇌ Glycolaldehyde + Pyruvate  (cytosol)
   Genes: lrs:PX52LOC_00995 or cdf:CD630_30000

7. GALU, EC 2.7.7.9
   UTP + Glucose-1-phosphate ⇌ PPi + UDP-glucose  (cytosol)
   Genes: cdf:CD630_34880 or cdf:CD630_27150

8. 2,5-dioxopentanoate:NADP+ 5-oxidoreductase, EC 1.2.1.26, 1.2.1.3
   2,5-Dioxopentanoate + H2O + NADP ⇌ NADPH + 2-Oxoglutarate + 2 H+  (cytosol)
   Genes: cdf:CD630_22060